One subsystem of Path2Models BMID000000140418, a genome-scale metabolic model of Acetohalobium arabaticum (strain ATCC 49924 / DSM 5501 / Z-7288): 5 reactions and 5 genes.
The model assigns no subsystems; reactions are grouped by the KEGG pathway of their KEGG reaction, so a group may be only a fragment of its pathway. Arrows are two-way because the pipeline did not curate directions.

- glycerone phosphate <=> D-glyceraldehyde 3-phosphate in the intracellular. D-glyceraldehyde-3-phosphate aldose-ketose-isomerase (EC 5.3.1.1), encoded by Acear_0324 or MetaCyc_GHPK_351_MONOMER.
- H2O + 1D-myo-inositol 3-phosphate(2-) <=> myo-inositol + phosphate in the intracellular. 1D-myo-Inositol 3-phosphate phosphohydrolase (EC 3.1.3.25), encoded by Acear_1399.
- H2O + 1D-myo-inositol 4-phosphate(2-) <=> myo-inositol + phosphate in the intracellular. 1D-myo-Inositol 4-phosphate phosphohydrolase (EC 3.1.3.25), encoded by Acear_1399.
- H2O + 1D-myo-inositol 1-phosphate(2-) <=> myo-inositol + phosphate in the intracellular. 1D-myo-Inositol 1-phosphate phosphohydrolase (EC 3.1.3.25), encoded by Acear_1399 or MetaCyc_GHPK_1479_MONOMER.
- 5-dehydro-2-deoxy-D-gluconate <=> 5-deoxy-D-glucuronate in the intracellular. 5-Deoxy-glucuranate isomerase (EC 5.3.1.-, 5.3.1.n1), encoded by Acear_0947.

Genes: Acear_0324, MetaCyc_GHPK_351_MONOMER, Acear_1399, MetaCyc_GHPK_1479_MONOMER, Acear_0947

Subsystem: Inositol phosphate metabolism